One subsystem of SRR9205716.asm1 (Gibbons-Lab/2021_microbiome_course_data), a genome-scale metabolic model of an organism or community that the file does not name: 16 reactions and 9 genes.
The model file names no subsystems; reactions are grouped by the subsystem or pathway that their identifiers have in BiGG, VMH, KEGG or MetaCyc, so a group may be only a fragment of its pathway.

reaction | equation | compartment | EC | gene rule | PMID
N-Acetylneuraminate pyruvate-lyase | N-Acetyl-D-mannosamine + H2O + Phosphoenolpyruvate <=> N-Acetylneuraminate + Phosphate | cytosol | 2.5.1.56 | - | -
Murein polymerizing transglycosylase | 2 Undecaprenyl-diphospho-N-acetylmuramoyl-(N-acetylglucosamine)-L-ala-D-glu-meso-2,6-diaminopimeloyl-D-ala-D-ala [cytosol] => 2 H+ [cytosol] + Two linked disacharide pentapeptide murein units (uncrosslinked, middle of chain) [periplasm] + 2 Undecaprenyl diphosphate [cytosol] | several | - | k141_102_47 or k141_126_243 or k141_86_90 or k141_99_343 or (k141_102_47 and k141_99_343) or (k141_126_243 and k141_99_343) or (k141_86_90 and k141_99_343) | -
Murein crosslinking transpeptidase 1A:(A2pm->D-ala) (periplasm) | Two linked disacharide pentapeptide murein units (uncrosslinked, middle of chain) => D-Alanine + Two disacharide linked murein units, pentapeptide crosslinked tetrapeptide (A2pm->D-ala) (middle of chain) | periplasm | - | k141_102_47 or k141_126_243 or k141_60_24 or k141_99_339 | -
Murein D,D-carboxypeptidase (murein5px4p) (periplasm) | H2O + Two disacharide linked murein units, pentapeptide crosslinked tetrapeptide (A2pm->D-ala) (middle of chain) => D-Alanine + Two disacharide linked murein units, tetrapeptide corsslinked tetrapeptide (A2pm->D-ala) (middle of chain) | periplasm | 3.4.16.4 | k141_35_95 | -
Murein L,D-carboxypeptidase (murein5px4p) (periplasm) | H2O + Two disacharide linked murein units, pentapeptide crosslinked tetrapeptide (A2pm->D-ala) (middle of chain) => D-Alanyl-D-alanine + Two disacharide linked murein units, tripeptide crosslinked tetrapeptide (A2pm->D-ala) (middle of chain) | periplasm | 3.4.17.13 | k141_105_36 | -
Murein crosslinking transpeptidase 1B:(A2pm->A2pm) (periplasm) | Two linked disacharide pentapeptide murein units (uncrosslinked, middle of chain) => D-Alanyl-D-alanine + Two disacharide linked murein units, pentapeptide corsslinked tripeptide (A2pm->A2pm) (middle of chain) | periplasm | - | k141_102_47 or k141_105_36 or k141_126_243 or k141_60_24 | -
Murein L,D-carboxypeptidase (murein5px3p) (periplasm) | H2O + Two disacharide linked murein units, pentapeptide corsslinked tripeptide (A2pm->A2pm) (middle of chain) => D-Alanyl-D-alanine + Two disacharide linked murein units, tripeptide crosslinked tripeptide (A2pm->A2pm) (middle of chain) | periplasm | 3.4.17.13 | k141_105_36 | -
Murein D,D-carboxypeptidase (murein5p5p) (periplasm) | H2O + Two linked disacharide pentapeptide murein units (uncrosslinked, middle of chain) => D-Alanine + Two linked disacharide pentapeptide and tetrapeptide murein units (uncrosslinked, middle of chain) | periplasm | 3.4.16.4 | k141_35_95 | -
Murein D,D-carboxypeptidase (murein5p4p) (periplasm) | H2O + Two linked disacharide pentapeptide and tetrapeptide murein units (uncrosslinked, middle of chain) => D-Alanine + Two linked disacharide tetrapeptide murein units (uncrosslinked, middle of chain) | periplasm | 3.4.16.4 | k141_35_95 | -
Murein L,D-carboxypeptidase (murein4p4p) (periplasm) | H2O + Two linked disacharide tetrapeptide murein units (uncrosslinked, middle of chain) => D-Alanine + Two linked disacharide tetrapeptide and tripeptide murein units (uncrosslinked, middle of chain) | periplasm | 3.4.17.13 | k141_105_36 | -
Murein L,D-carboxypeptidase (murein4p3p) (periplasm) | H2O + Two linked disacharide tetrapeptide and tripeptide murein units (uncrosslinked, middle of chain) => D-Alanine + Two linked disacharide tripeptide murein units (uncrosslinked, middle of chain) | periplasm | 3.4.17.13 | k141_105_36 | -
Murein L,D-carboxypeptidase (murein5p5p) (periplasm) | H2O + Two linked disacharide pentapeptide murein units (uncrosslinked, middle of chain) => D-Alanyl-D-alanine + Two linked disacharide pentapeptide and tripeptide murein units (uncrosslinked, middle of chain) | periplasm | 3.4.17.13 | k141_105_36 | -
Murein D,D-carboxypeptidase (murein5p3p) (periplasm) | H2O + Two linked disacharide pentapeptide and tripeptide murein units (uncrosslinked, middle of chain) => D-Alanine + Two linked disacharide tetrapeptide and tripeptide murein units (uncrosslinked, middle of chain) | periplasm | 3.4.16.4 | k141_35_95 | -
Murein polymerizing transglycosylase 2 (three linked units) | Two linked disacharide pentapeptide murein units (uncrosslinked, middle of chain) [periplasm] + Undecaprenyl-diphospho-N-acetylmuramoyl-(N-acetylglucosamine)-L-ala-D-glu-meso-2,6-diaminopimeloyl-D-ala-D-ala [cytosol] => H+ [cytosol] + Three linked disacharide pentapeptide murein units (uncrosslinked, middle of chain) [periplasm] + Undecaprenyl diphosphate [cytosol] | several | - | k141_102_47 or k141_126_243 or k141_13_424 or k141_86_90 or k141_99_343 or (k141_102_47 and k141_99_343) or (k141_126_243 and k141_99_343) or (k141_86_90 and k141_99_343) | -
Murein crosslinking transpeptidase 1A:(A2pm->D-ala) (periplasm) | Three linked disacharide pentapeptide murein units (uncrosslinked, middle of chain) => 2 D-Alanine + Three disacharide linked murein units (pentapeptide crosslinked tetrapeptide (A2pm->D-ala) tetrapeptide corsslinked tetrapeptide (A2pm->D-ala)) (middle of chain) | periplasm | - | k141_102_47 or k141_126_243 or k141_60_24 or k141_99_339 | -
Murein D,D-carboxypeptidase (murein5px4px4p) (periplasm) | H2O + Three disacharide linked murein units (pentapeptide crosslinked tetrapeptide (A2pm->D-ala) tetrapeptide corsslinked tetrapeptide (A2pm->D-ala)) (middle of chain) => D-Alanine + Three disacharide linked murein units (tetrapeptide crosslinked tetrapeptide (A2pm->D-ala) & tetrapeptide corsslinked tetrapeptide (A2pm->D-ala)) (middle of chain) | periplasm | 3.4.16.4 | k141_35_95 | -

Genes: k141_102_47, k141_126_243, k141_60_24, k141_99_339, k141_105_36, k141_35_95, k141_86_90, k141_99_343, k141_13_424

Subsystem: Murein Biosynthesis